One subsystem of CA (cumbof/muODE), a genome-scale metabolic model of an organism or community that the file does not name: 6 reactions and 2 genes.

1. Dodecanoyl-[acyl-carrier-protein] hydrolase, EC 3.1.2.21
   H2O + Dodecanoyl-ACP → H+ + ACP + ddca  (cytosol)
   Genes: AAVN02000005_1_88 or AAVN02000006_1_26
   KEGG R04014; MetaNetX MNXR108591

2. fatty-acyl-ACP hydrolase, EC 3.1.2.14
   H2O + Decanoyl-ACP → H+ + ACP + Decanoate  (cytosol)
   KEGG R08158; MetaNetX MNXR111735

3. fatty-acyl-ACP hydrolase, EC 3.1.2.14
   H2O + Myristoyl-ACP → H+ + ACP + Myristic acid  (cytosol)
   KEGG R08159; MetaNetX MNXR111736

4. fatty-acyl-ACP hydrolase, EC 3.1.2.14
   H2O + Octanoyl-ACP → H+ + ACP + octanoate  (cytosol)
   KEGG R08157; MetaNetX MNXR111734

5. fatty-acyl-ACP hydrolase, EC 3.1.2.14
   H2O + Octadecanoyl-ACP → H+ + ACP + ocdca  (cytosol)

6. RXN-9548, EC 3.1.2.14
   H2O + Stearoyl-[acyl-carrier protein] → H+ + ACP + ocdca  (cytosol)

Subsystem: acyl-[acyl-carrier protein] thioesterase pathway